One subsystem of AGORA2 Escherichia coli O104 H4 str 11 02030, a genome-scale metabolic model of Escherichia coli O104 H4 str 11 02030, version 2.01: 12 reactions and 24 genes.

- L-cysteinylglycine + Water -> L-cysteine + Glycine in the cytosol. Alanyl Aminopeptidase (Cys-Gly) (EC 3.4.11.1, 3.4.11.2, 3.4.11.23, 3.4.13.-, 3.4.13.18), encoded by (WP_001018194.1 or BAE56_RS17105) or BAE56_RS15400 or BAE56_RS03520 or BAE56_RS21800 or BAE56_RS17590 or BAE56_RS21260 or (BAE56_RS04190 or WP_000133582.1) or (BAE56_RS21260 or BAE56_RS15875).
- ATP + L-cysteine + L-glutamate -> ADP + gamma-L-Glutamyl-L-cysteine + proton + hydrogenphosphate in the cytosol. Gamma-Glutamylcysteine Synthetase (EC 6.3.2.2), encoded by WP_000611800.1 or WP_001130707.1 or BAE56_RS04925.
- ATP + gamma-L-Glutamyl-L-cysteine + Glycine -> ADP + Reduced glutathione + proton + hydrogenphosphate in the cytosol. Glutathione Synthetase (EC 6.3.2.3), encoded by BAE56_RS06380 or WP_000593273.1.
- 15(S)-HPETE(1-) + 2 Reduced glutathione <-> Oxidized glutathione + Water + (15S)-15-Hydroxy-5,8,11-cis-13-trans-eicosatetraenoate in the cytosol. Glutathione: 15-HPETE oxidoreductase, encoded by BAE56_RS26345 or WP_001154183.1.
- 2 Reduced glutathione + Nicotinamide adenine dinucleotide phosphate <-> Oxidized glutathione + proton + Nicotinamide adenine dinucleotide phosphate - reduced in the cytosol. glutathione disulfide reductase (EC 1.8.1.7), encoded by BAE56_RS09755 or WP_000160808.1.
- 2 Reduced glutathione + Hydrogen peroxide -> Oxidized glutathione + 2 Water in the cytosol. Glutathione Peroxidase (EC 1.11.1.9), encoded by (BAE56_RS26345 or WP_001154183.1) or (WP_001154183.1 or BAE56_RS26345).
- (gamma-Glutamylcysteine)n-glycine + Reduced glutathione <-> [Glu(-Cys)]n+1-Gly + Glycine in the cytosol. Glutathione:poly(4-glutamyl-cysteinyl)glycine 4-glutamylcysteinyltransferase, encoded by WP_000595090.1.
- 5-oxoprolinate + ATP + 2 Water -> ADP + L-glutamate + proton + hydrogenphosphate in the cytosol. 5-Oxoproline Amidohydrolase (ATP-Hydrolysing) (Ir) (EC 3.5.2.9), encoded by WP_000105559.1 or BAE56_RS06325.
- L-3-Cyanoalanine + L-glutamate + proton <-> gamma-Glutamyl-beta-cyanoalanine + Water in the cytosol. (5-Glutamyl)-peptide:amino-acid 5-glutamyltransferase (EC 2.3.2.2), encoded by BAE56_RS09335.
- L-3-Cyanoalanine + L-glutamate + 2 proton -> gamma-Glutamyl-3-aminopropiononitrile + Carbon dioxide + Water in the cytosol. (5-Glutamyl)-peptide:amino-acid 5-glutamyltransferase (EC 2.3.2.2), encoded by BAE56_RS09335.
- L-cysteinylglycine + L-glutamate -> Reduced glutathione + Water in the cytosol. Gamma-glutamyltransferase (EC 2.3.2.2), encoded by BAE56_RS09335.
- N1,N8-Bis(glutathionyl)spermidine + Hydroperoxide <-> Water + ROH + Trypanothione disulfide in the cytosol. trypanothione:hydroperoxide oxidoreductase, encoded by WP_001068682.1.

Genes: BAE56_RS09335, WP_001018194.1, BAE56_RS17105, BAE56_RS15400, BAE56_RS03520, BAE56_RS21800, BAE56_RS17590, BAE56_RS21260, BAE56_RS04190, WP_000133582.1, BAE56_RS15875, WP_000611800.1, WP_001130707.1, BAE56_RS04925, BAE56_RS26345, WP_001154183.1, BAE56_RS09755, WP_000160808.1, BAE56_RS06380, WP_000593273.1, WP_000105559.1, BAE56_RS06325, WP_000595090.1, WP_001068682.1

Subsystem: Glutathione metabolism